Cardiolipin Biosynthesis CL(18:1(9Z)/22:5(7Z,10Z,13Z,16Z,19Z)/16:1(9Z)/14:0) (SMP0216102, PW217795)

Organism: Homo sapiens
Category: Metabolite Pathway / Metabolic

Description:
Cardiolipin (CL) is an important component of the inner mitochondrial membrane where it constitutes about 20% of the total lipid composition. It is essential for the optimal function of numerous enzymes that are involved in mitochondrial energy metabolism (Wikipedia). Cardiolipin biosynthesis occurs mainly in the mitochondria, but there also exists an alternative synthesis route for CDP-diacylglycerol that takes place in the endoplasmic reticulum. This second route may supplement this pathway. All membrane-localized enzymes are coloured dark green in the image. First, dihydroxyacetone phosphate (or glycerone phosphate) from glycolysis is used by the cytosolic enzyme glycerol-3-phosphate dehydrogenase [NAD(+)] to synthesize sn-glycerol 3-phosphate. Second, the mitochondrial outer membrane enzyme glycerol-3-phosphate acyltransferase esterifies an acyl-group to the sn-1 position of sn-glycerol 3-phosphate to form 1-acyl-sn-glycerol 3-phosphate (lysophosphatidic acid or LPA). Third, the enzyme 1-acyl-sn-glycerol-3-phosphate acyltransferase converts LPA into phosphatidic acid (PA or 1,2-diacyl-sn-glycerol 3-phosphate) by esterifying an acyl-group to the sn-2 position of the glycerol backbone. PA is then transferred to the inner mitochondrial membrane to continue cardiolipin synthesis. Fourth, magnesium-dependent phosphatidate cytidylyltransferase catalyzes the conversion of PA into CDP-diacylglycerol. Fifth, CDP-diacylglycerol--glycerol-3-phosphate 3-phosphatidyltransferase synthesizes phosphatidylglycerophosphate (PGP). Sixth, phosphatidylglycerophosphatase and protein-tyrosine phosphatase dephosphorylates PGP to form phosphatidylglycerol (PG). Last, cardiolipin synthase catalyzes the synthesis of cardiolipin by transferring a phosphatidyl group from a second CDP-diacylglycerol to PG. It requires a divalent metal cation cofactor.

Reactions among these elements:
1. Dihydroxyacetone phosphate + NADH => Glycerol 3-phosphate + NAD; catalysed by Glycerol-3-phosphate dehydrogenase [NAD(+)], cytoplasmic (GPD1)
2. Oleoyl-CoA + Glycerol 3-phosphate => Coenzyme A + LysoPA(18:1(9Z)/0:0); catalysed by Glycerol-3-phosphate acyltransferase (GPAM), glycerol-3-phosphate acyltransferase
3. LysoPA(18:1(9Z)/0:0) + Clupanodonoyl-CoA => PA(18:1(9Z)/22:5(7Z,10Z,13Z,16Z,19Z)) + Coenzyme A; catalysed by 1-Acyl-sn-glycerol-3-phosphate acyltransferase epsilon (AGPAT5)
4. Cytidine triphosphate + PA(18:1(9Z)/22:5(7Z,10Z,13Z,16Z,19Z)) => Pyrophosphate + CDP-DG(18:1(9Z)/22:5(7Z,10Z,13Z,16Z,19Z)); catalysed by Phosphatidate cytidylyltransferase 2 (CDS2)
5. CDP-DG(18:1(9Z)/22:5(7Z,10Z,13Z,16Z,19Z)) + Glycerol 3-phosphate => PGP(18:1(9Z)/22:5(7Z,10Z,13Z,16Z,19Z)) + Cytidine monophosphate; catalysed by CDP-diacylglycerol--glycerol-3-phosphate 3-phosphatidyltransferase, mitochondrial (PGS1)

Proteins:
Glycerol-3-phosphate dehydrogenase [NAD(+)], cytoplasmic (GPD1, P21695); 1-Acyl-sn-glycerol-3-phosphate acyltransferase epsilon (AGPAT5, Q9NUQ2); Phosphatidate cytidylyltransferase 2 (CDS2, O95674); CDP-diacylglycerol--glycerol-3-phosphate 3-phosphatidyltransferase, mitochondrial (PGS1, Q32NB8); Phosphatidylglycerophosphatase and protein-tyrosine phosphatase 1 (PTPMT1, Q8WUK0); Cardiolipin synthase (CRLS1, Q9UJA2); Glycerol-3-phosphate acyltransferase

Genes in the diagram:
GPAM

Metabolites:
CDP-DG(16:1(9Z)/14:0); CDP-DG(18:1(9Z)/22:5(7Z,10Z,13Z,16Z,19Z)); Clupanodonoyl-CoA; Coenzyme A; Cytidine monophosphate; Cytidine triphosphate; Dihydroxyacetone phosphate; Glycerol 3-phosphate; Hydrogen Ion; LysoPA(18:1(9Z)/0:0); NAD; NADH; Oleoyl-CoA; PA(18:1(9Z)/22:5(7Z,10Z,13Z,16Z,19Z)); PG(16:0/16:0); PGP(18:1(9Z)/22:5(7Z,10Z,13Z,16Z,19Z)); Phosphate; Pyrophosphate; Water

References:
PMID 16678169, PMID 21173190, PMID 22409430, PMID 18238778, PMID 16460752, PMID 24549054, PMID 7772607, PMID 14702039, PMID 17974005